Cardiolipin Biosynthesis CL(20:5(5Z,8Z,11Z,14Z,17Z)/16:0/22:6(4Z,7Z,10Z,13Z,16Z,19Z)/14:0) (SMP0682309)

Organism: Rattus norvegicus
Category: Metabolite Pathway / Metabolic

Summary:
Cardiolipin (CL) is an important component of the inner mitochondrial membrane where it constitutes about 20% of the total lipid composition. It is essential for the optimal function of numerous enzymes that are involved in mitochondrial energy metabolism (Wikipedia). Cardiolipin biosynthesis occurs mainly in the mitochondria, but there also exists an alternative synthesis route for CDP-diacylglycerol that takes place in the endoplasmic reticulum. This second route may supplement this pathway. All membrane-localized enzymes are coloured dark green in the image. First, dihydroxyacetone phosphate (or glycerone phosphate) from glycolysis is used by the cytosolic enzyme glycerol-3-phosphate dehydrogenase [NAD(+)] to synthesize sn-glycerol 3-phosphate. Second, the mitochondrial outer membrane enzyme glycerol-3-phosphate acyltransferase esterifies an acyl-group to the sn-1 position of sn-glycerol 3-phosphate to form 1-acyl-sn-glycerol 3-phosphate (lysophosphatidic acid or LPA). Third, the enzyme 1-acyl-sn-glycerol-3-phosphate acyltransferase converts LPA into phosphatidic acid (PA or 1,2-diacyl-sn-glycerol 3-phosphate) by esterifying an acyl-group to the sn-2 position of the glycerol backbone. PA is then transferred to the inner mitochondrial membrane to continue cardiolipin synthesis. Fourth, magnesium-dependent phosphatidate cytidylyltransferase catalyzes the conversion of PA into CDP-diacylglycerol. Fifth, CDP-diacylglycerol--glycerol-3-phosphate 3-phosphatidyltransferase synthesizes phosphatidylglycerophosphate (PGP). Sixth, phosphatidylglycerophosphatase and protein-tyrosine phosphatase dephosphorylates PGP to form phosphatidylglycerol (PG). Last, cardiolipin synthase catalyzes the synthesis of cardiolipin by transferring a phosphatidyl group from a second CDP-diacylglycerol to PG. It requires a divalent metal cation cofactor.

References:
PMID 15057822, PMID 22673903, PMID 15489334, PMID 15632090